Phosphonate and phosphinate metabolism in Legionella pneumophila subsp. pneumophila ATCC 43290
Subsystem of Path2Models BMID000000141784, a genome-scale metabolic model of Legionella pneumophila subsp. pneumophila ATCC 43290. It holds 1 reaction and 1 gene.
The model assigns no subsystems; reactions are grouped by the KEGG pathway of their KEGG reaction, so a group may be only a fragment of its pathway. Arrows are two-way because the pipeline did not curate directions.

- H2O + hydrogen phosphonatoacetate(2-) <-> H(+) + acetate + phosphate in the intracellular. Phosphonoacetate phosphonohydrolase (EC 3.11.1.2), encoded by lp12_0098.